Folate biosynthesis in Pseudomonas putida KT2440
Subsystem of Pseudomonas putida KT2440 (jmcamza/biotech-strains-gems), a genome-scale metabolic model of Pseudomonas putida KT2440. It holds 3 reactions and 2 genes.
The model file names no subsystems; reactions are grouped by the subsystem or pathway that their identifiers have in BiGG, VMH, KEGG or MetaCyc, so a group may be only a fragment of its pathway.

- Dihydroneopterin => Glycolaldehyde + 2 Amino 4 hydroxy 6 hydroxymethyl 7 8 dihydropteridine in the cytosol. Dihydroneopterin aldolase, no gene assigned.
- 4-Aminobenzoate + 2 Amino 4 hydroxy 6 hydroxymethyl 7 8 dihydropteridine => Dihydropteroate + H2O in the cytosol. Dihydropteroate synthase, encoded by NP_746825.1.
- Chorismate + Ammonium => 4-amino-4-deoxychorismate + H2O in the cytosol. PABB (EC 2.6.1.85), encoded by NP_744478.1.

Genes: NP_746825.1, NP_744478.1